A KEGG organism pathway
Organism: Treponema pallidum subsp. pallidum Chicago (Prokaryotes > Bacteria > Spirochaetota > Treponema)
Genes are placed on KEGG's reference pathway by orthology. The organism may not use every step.

[Reactions]
* meso-2,6-Diaminoheptanedioate => UDP-N-acetylmuramoyl-L-alanyl-gamma-D-glutamyl-meso-2,6-diaminopimelate. ATP + UDP-N-acetylmuramoyl-L-alanyl-D-glutamate + meso-2,6-Diaminoheptanedioate <=> ADP + Orthophosphate + UDP-N-acetylmuramoyl-L-alanyl-gamma-D-glutamyl-meso-2,6-diaminopimelate (R02788, EC 6.3.2.13). Catalysed by UDP-N-acetylmuramoyl-L-alanyl-D-glutamate--2,6-diaminopimelate ligase: TPChic_0933.
* UDP-N-acetylmuramoyl-L-alanyl-gamma-D-glutamyl-meso-2,6-diaminopimelate => UDP-N-acetylmuramoyl-L-alanyl-D-glutamyl-6-carboxy-L-lysyl-D-alanyl-D-alanine. ATP + UDP-N-acetylmuramoyl-L-alanyl-gamma-D-glutamyl-meso-2,6-diaminopimelate + D-Alanyl-D-alanine <=> ADP + Orthophosphate + UDP-N-acetylmuramoyl-L-alanyl-D-glutamyl-6-carboxy-L-lysyl-D-alanyl-D-alanine (R04617, EC 6.3.2.10). Catalysed by UDP-N-acetylmuramoyl-tripeptide--D-alanyl-D-alanine ligase: TPChic_0386.

[Compounds on the reference map, across all species]
Acetyl-CoA; 2-Oxoglutarate; L-Lysine; L-Aspartate; L-Homoserine; 2-Oxoadipate; L-Aspartate 4-semialdehyde; N6-(L-1,3-Dicarboxypropyl)-L-lysine; LL-2,6-Diaminoheptanedioate; meso-2,6-Diaminoheptanedioate; L-2-Aminoadipate; (R)-2-Hydroxybutane-1,2,4-tricarboxylate; 4-Phospho-L-aspartate; L-2-Amino-6-oxoheptanedioate; 2,3,4,5-Tetrahydrodipicolinate; (Z)-But-1-ene-1,2,4-tricarboxylate; L-2-Aminoadipate 6-semialdehyde; N6-Acetyl-LL-2,6-diaminoheptanedioate; N-Succinyl-LL-2,6-diaminoheptanedioate; N-Succinyl-2-L-amino-6-oxoheptanedioate; UDP-N-acetylmuramoyl-L-alanyl-gamma-D-glutamyl-meso-2,6-diaminopimelate; UDP-N-acetylmuramoyl-L-alanyl-D-glutamyl-6-carboxy-L-lysyl-D-alanyl-D-alanine; alpha-Aminoadipoyl-S-acyl enzyme; N-Acetyl-L-2-amino-6-oxopimelate; L-2-Aminoadipate adenylate; Homoisocitrate; L-Pyrrolysine; LysW-gamma-L-alpha-aminoadipate; LysW-gamma-L-alpha-aminoadipyl 6-phosphate; LysW-gamma-L-alpha-aminoadipate 6-semialdehyde; LysW-gamma-L-lysine; (2S,4S)-4-Hydroxy-2,3,4,5-tetrahydrodipicolinate; (2R,3R)-3-Methylornithine; (2R,3R)-3-Methylornithinyl-N6-lysine; (2R,3R)-3-Methylglutamyl-5-semialdehyde-N6-lysine

This pathway is Lysine biosynthesis - Treponema pallidum subsp. pallidum Chicago.
KEGG pathway tph00300
Class: Metabolism > Amino acid metabolism

[Related pathways]
* Glycolysis / Gluconeogenesis; Citrate cycle (TCA cycle); Alanine, aspartate and glutamate metabolism; Peptidoglycan biosynthesis; Pyruvate metabolism
